One subsystem of outputB (diCenzo-GC/Tn-Core), a genome-scale metabolic model of an organism or community that the file does not name: 36 reactions and 23 genes.
The model file names no subsystems; reactions are grouped by the subsystem or pathway that their identifiers have in BiGG, VMH, KEGG or MetaCyc, so a group may be only a fragment of its pathway.

- NADP + Hydrouracil ⇌ H+ + NADPH + Uracil in the cytosol. 5,6-Dihydrouracil:NADP+ oxidoreductase (EC 1.3.1.2), encoded by smc01815.
- H+ + Phosphate + Deoxyuridine ⇌ deoxyribose-1-phosphate + Uracil in the cytosol. deoxyuridine:orthophosphate 2-deoxy-D-ribosyltransferase (EC 2.4.2.1, 2.4.2.23, 2.4.2.3), encoded by smc00850.
- ATP + UDP ⇌ ADP + UTP in the cytosol. ATP:nucleoside-diphosphate phosphatransferase (EC 2.7.4.6), encoded by smc00595.
- ATP + NH3 + UTP ⇌ 2 H+ + ADP + Phosphate + CTP in the cytosol. UTP:ammonia ligase(ADP-forming) (EC 6.3.4.2), encoded by smc01025.
- ATP + CDP ⇌ ADP + CTP in the cytosol. ATP:nucleoside-diphosphate phosphatransferase (EC 2.7.4.6), encoded by smc00595.
- H+ + H2O + CTP → NH3 + UTP in the cytosol. CTP aminohydrolase (EC 3.5.4.13), encoded by smc02218.
- ATP + H2O + L-Glutamine + UTP → 2 H+ + ADP + Phosphate + L-Glutamate + CTP in the cytosol. UTP:ammonia ligase(ADP-forming) (EC 6.3.4.2), encoded by smc01025.
- H2O + Hydrouracil → H+ + 3-Ureidopropanoate in the cytosol. 5,6-Dihydrouracil amidohydrolase (EC 3.5.2.2), encoded by smc01821.
- 2 H+ + H2O + 3-Ureidopropanoate → CO2 + NH3 + beta-Alanine in the cytosol. N-Carbamoyl-beta-alanine amidohydrolase (EC 3.5.1.6), encoded by smc01820.
- ATP + dCMP ⇌ ADP + dCDP in the cytosol. ATP:CMP phosphotransferase (EC 2.7.4.14, 2.7.4.25), encoded by smc00334.
- ATP + dCDP ⇌ ADP + dCTP in the cytosol. ATP:nucleoside-diphosphate phosphatransferase (EC 2.7.4.6), encoded by smc00595.
- H+ + H2O + dCTP ⇌ NH3 + dUTP in the cytosol. dCTP aminohydrolase (EC 3.5.4.13), encoded by smc02218.
- ATP + dUDP ⇌ ADP + dUTP in the cytosol. ATP:nucleoside-diphosphate phosphatransferase (EC 2.7.4.6), encoded by smc00595.
- O2 + S-Dihydroorotate → H2O2 + Orotate in the cytosol. (S)-Dihydroorotate:oxygen oxidoreductase (EC 1.3.3.1, 1.3.98.1), encoded by smc02245.
- PRPP + Orotate → PPi + Orotidylic acid in the cytosol. Orotidine-5'-phosphate:pyrophosphate phosphoribosyltransferase (EC 2.4.2.10), encoded by smc02165.
- H+ + Orotidylic acid → CO2 + UMP in the cytosol. Orotidine-5'-phosphate carboxy-lyase (EC 4.1.1.23), encoded by smc00412.
- ATP + UMP ⇌ ADP + UDP in the cytosol. ATP:nucleoside-phosphate phosphotransferase (EC 2.7.4.14, 2.7.4.22, 2.7.4.4), encoded by smc02099.
- H2O + CMP → H+ + Phosphate + Cytidine in the cytosol. Cytidine-5'-monophosphate phosphohydrolase (EC 3.1.3.5, 3.1.3.91), encoded by smc04018.
- Cytidine + ITP ⇌ CMP + IDP in the cytosol. ITP:cytidine 5'-phosphotransferase (EC 2.7.1.48), encoded by smc00334.
- ATP + CMP ⇌ ADP + CDP in the cytosol. ATP:CMP phosphotransferase (EC 2.7.4.14, 2.7.4.25), encoded by smc00334.
- trdrd + CDP → H2O + trdox + dCDP in the cytosol. Ribonucleotide reductase: CDP (EC 1.17.4.1), encoded by smc01237.
- H+ + trdox + NADPH ⇌ trdrd + NADP in the cytosol. TRDR (EC 1.6.4.5, 1.8.1.9), encoded by smc01224.
- trdrd + UDP → H2O + trdox + dUDP in the cytosol. Ribonucleotide reductase: UDP (EC 1.17.4.1), encoded by smc01237.
- ATP + dUMP ⇌ ADP + dUDP in the cytosol. ATP:dTMP phosphotransferase (EC 2.7.4.4, 2.7.4.9), encoded by smc02099.
- H2O + dCMP → H+ + Phosphate + Deoxycytidine in the cytosol. 2'-Deoxycytidine 5'-monophosphate phosphohydrolase (EC 3.1.3.-, 3.1.3.5), encoded by smc04018.
- dUMP + 5-10-Methylenetetrahydrofolate → dTMP + Dihydrofolate in the cytosol. 5,10-Methylenetetrahydrofolate:dUMP C-methyltransferase (EC 2.1.1.45), encoded by smc01444.
- ATP + dTMP ⇌ ADP + dTDP in the cytosol. ATP:dTMP phosphotransferase (EC 2.7.4.12, 2.7.4.13, 2.7.4.9), encoded by smc01189.
- ATP + dTDP ⇌ ADP + TTP in the cytosol. ATP:nucleoside-diphosphate phosphatransferase (EC 2.7.4.6), encoded by smc00595.
- H2O + dTMP → H+ + Phosphate + Thymidine in the cytosol. Thymidylate 5'-phosphohydrolase (EC 3.1.3.35, 3.1.3.5), encoded by smc04018.
- H2O + S-Dihydroorotate ⇌ H+ + N-Carbamoyl-L-aspartate in the cytosol. (S)-Dihydroorotate amidohydrolase (EC 3.5.2.3), encoded by smc01361 or smc02166.
- NADP + Dihydrothymine ⇌ H+ + NADPH + Thymine in the cytosol. 5,6-Dihydrothymine:NADP+ oxidoreductase (EC 1.3.1.2), encoded by smc01815.
- H2O + dUMP → H+ + Phosphate + Deoxyuridine in the cytosol. 5'-nucleotidase (dUMP) (EC 3.1.3.5), encoded by smc04018 or smc02063.
- 2 ATP + H2O + H2CO3 + L-Glutamine → H+ + 2 ADP + Phosphate + L-Glutamate + Carbamoylphosphate in the cytosol. Carbon-dioxide:L-glutamine amido-ligase (ADP-forming, (EC 6.3.5.5), encoded by smc01569 and (smc01215).
- L-Aspartate + Carbamoylphosphate → 2 H+ + Phosphate + N-Carbamoyl-L-aspartate in the cytosol. Carbamoyl-phosphate:L-aspartate carbamoyltransferase (EC 2.1.3.2), encoded by smc01360.
- H2O + Dihydrothymine → H+ + 3-Ureidoisobutyrate in the cytosol. 5,6-Dihydrothymine amidohydrolase (EC 3.5.2.2), encoded by smc01821.
- 2 H+ + H2O + 3-Ureidoisobutyrate → CO2 + NH3 + 3-Aminoisobutanoate in the cytosol. 3-Ureidoisobutyrate amidohydrolase (EC 3.5.1.6), encoded by smc01820.

Subsystem: Pyrimidine metabolism